Generated from BioCyc Pathway/Genome Database (SystemsBioinformatics/pub-data): D-glucuronate degradation II
Organism: Pseudomonas putida KT2440
3 reactions and 1 gene.

1. D-glucuronate dehydrogenase (RXN-11407), EC 1.1.1.203
   beta-D-glucuronate + NAD+ => D-glucaro-1,5-lactone + NADH + H+  (CCO-CYTOSOL)
   Genes: PP_1171
   Note: BIOCYC: RXN-11407

2. RXN-15905
   D-glucaro-1,5-lactone => D-glucaro-1,4-lactone  (CCO-CYTOSOL)
   Note: BIOCYC: RXN-15905

3. RXN-15907, EC 5.5.1.27
   D-glucaro-1,4-lactone => 5-dehydro-4-deoxy-D-glucarate + H+  (CCO-CYTOSOL)
   Note: BIOCYC: RXN-15907